Cardiolipin Biosynthesis CL(14:0/18:2(9Z,12Z)/22:6(4Z,7Z,10Z,13Z,16Z,19Z)/18:4(6Z,9Z,12Z,15Z)) (SMP0201275)

Organism: Homo sapiens
Category: Metabolic

Description:
Cardiolipin (CL) is an important component of the inner mitochondrial membrane where it constitutes about 20% of the total lipid composition. It is essential for the optimal function of numerous enzymes that are involved in mitochondrial energy metabolism (Wikipedia). Cardiolipin biosynthesis occurs mainly in the mitochondria, but there also exists an alternative synthesis route for CDP-diacylglycerol that takes place in the endoplasmic reticulum. This second route may supplement this pathway. All membrane-localized enzymes are coloured dark green in the image. First, dihydroxyacetone phosphate (or glycerone phosphate) from glycolysis is used by the cytosolic enzyme glycerol-3-phosphate dehydrogenase [NAD(+)] to synthesize sn-glycerol 3-phosphate. Second, the mitochondrial outer membrane enzyme glycerol-3-phosphate acyltransferase esterifies an acyl-group to the sn-1 position of sn-glycerol 3-phosphate to form 1-acyl-sn-glycerol 3-phosphate (lysophosphatidic acid or LPA). Third, the enzyme 1-acyl-sn-glycerol-3-phosphate acyltransferase converts LPA into phosphatidic acid (PA or 1,2-diacyl-sn-glycerol 3-phosphate) by esterifying an acyl-group to the sn-2 position of the glycerol backbone. PA is then transferred to the inner mitochondrial membrane to continue cardiolipin synthesis. Fourth, magnesium-dependent phosphatidate cytidylyltransferase catalyzes the conversion of PA into CDP-diacylglycerol. Fifth, CDP-diacylglycerol--glycerol-3-phosphate 3-phosphatidyltransferase synthesizes phosphatidylglycerophosphate (PGP). Sixth, phosphatidylglycerophosphatase and protein-tyrosine phosphatase dephosphorylates PGP to form phosphatidylglycerol (PG). Last, cardiolipin synthase catalyzes the synthesis of cardiolipin by transferring a phosphatidyl group from a second CDP-diacylglycerol to PG. It requires a divalent metal cation cofactor.

References:
PMID 16678169, PMID 21173190, PMID 22409430, PMID 18238778, PMID 24549054, PMID 7772607, PMID 14702039, PMID 17974005